EMBL GEMs Bacillus infantis NRRL B 14911: NAD Metabolism
Organism: Bacillus infantis NRRL B 14911
3 reactions and 4 genes.
The model file names no subsystems; reactions are grouped by the subsystem or pathway that their identifiers have in BiGG, VMH, KEGG or MetaCyc, so a group may be only a fragment of its pathway.

reaction | equation | compartment | EC | gene rule | PMID
NADS2: Nicotinate-mononucleotide adenylyltransferase | ATP + Deamino-NAD+ + L-Glutamine + H2O => AMP + L-Glutamate + H+ + Nicotinamide adenine dinucleotide + Diphosphate | cytosol | 6.3.5.1 | WP_009796215.1 | -
NMNHYD: Nicotinamide ribonucleotide phosphohydrolase | H2O + NMN => Phosphate + N Ribosylnicotinamide C11H15N2O5 | cytosol | 3.1.3.5 | WP_009791472.1 | -
PNP: Purine nucleoside phosphorylase | Phosphate + N Ribosylnicotinamide C11H15N2O5 <=> H+ + Nicotinamide + Alpha-D-Ribose 1-phosphate | cytosol | 2.4.2.1 | ACZZZ1_RS17280 or deoD | -